AGORA2 Escherichia coli DEC8D: Glycerophospholipid metabolism (part 2 of 2)
Organism: Escherichia coli DEC8D
205 reactions and 76 genes.

104. isotetradecanoyl-glycerol-3-phosphate O-acyltransferase, EC 2.3.1.15
   Glycerol 3-phosphate + H+ + fa1coa,Iso-C14:0 CoA Isotetradecanoyl-CoA -> 1-isotetradecanoyl-sn-glycerol 3-phosphate (12-methyl-tridecanoyl, iso-C14) + CoA  (cytosol)
   Genes: (WP_001272796.1 or ECDEC8D_RS02050) or (ECDEC8D_RS17930 and ECDEC8D_RS06910)

105. isotetradecanoyl-1-acylglycerol-3-phosphate O-acyltransferase, EC 2.3.1.51
   1-isotetradecanoyl-sn-glycerol 3-phosphate (12-methyl-tridecanoyl, iso-C14) + fa1coa,Iso-C14:0 CoA Isotetradecanoyl-CoA -> CoA + H+ + 1,2-diisotetradecanoyl-sn-glycerol 3-phosphate (12-methyl-tridecanoyl, iso-C14)  (cytosol)
   Genes: WP_000965712.1 or WP_001385949.1 or ECDEC8D_RS07085

106. isotetradecanoyl-phosphatidate cytidylyltransferase, EC 2.7.7.41
   CTP + H+ + 1,2-diisotetradecanoyl-sn-glycerol 3-phosphate (12-methyl-tridecanoyl, iso-C14) -> CDP-1,2-diisotetradecanoylglycerol (12-methyl-tridecanoyl, iso-C14) + Diphosphate  (cytosol)
   Genes: WP_000922446.1 or ECDEC8D_RS23740 or ECDEC8D_RS16100

107. isotetradecanoyl-CDPdiacylglycerolsn-glycerol-3-phosphate 3-phosphatidyltransferase, EC 2.7.8.5
   CDP-1,2-diisotetradecanoylglycerol (12-methyl-tridecanoyl, iso-C14) + Glycerol 3-phosphate -> CMP + H+ + Phosphatidylglycerophosphate (12-methyltridecanoyl, iso-C14)  (cytosol)
   Genes: ECDEC8D_RS13345 or ECDEC8D_RS16105 or WP_001160187.1

108. isotetradecanoyl-Phosphatidylglycerophosphate phosphohydrolase, EC 3.1.3.27
   H2O + Phosphatidylglycerophosphate (12-methyltridecanoyl, iso-C14) -> Phosphatidylglycerol (12-methyltridecanoyl, iso-C14) + phosphate  (cytosol)
   Genes: (ECDEC8D_RS22340 or WP_000154044.1) or (WP_001256538.1 or ECDEC8D_RS16585)

109. isotetradecanoyl-CDPdiacylglycerol-serine O-phosphatidyltransferase, EC 2.7.8.8
   CDP-1,2-diisotetradecanoylglycerol (12-methyl-tridecanoyl, iso-C14) + L-serine -> CMP + H+ + Phosphatidylserine (12-methyl-tridecanoyl, iso-C14)  (cytosol)
   Genes: ECDEC8D_RS09840

110. isotetradecanoyl-phosphatidylserine decarboxylase, EC 4.1.1.65
   H+ + Phosphatidylserine (12-methyl-tridecanoyl, iso-C14) -> CO2 + Phosphatidylethanolamine (12-methyl-tridecanoyl, iso-C14)  (cytosol)
   Genes: ECDEC8D_RS01080

111. isopentadecanoyl-glycerol-3-phosphate O-acyltransferase, EC 2.3.1.15
   Glycerol 3-phosphate + H+ + fa3coa,Iso-C15:0 CoA Isopentadecanoyl-CoA -> 1-isopentadecanoyl-sn-glycerol 3-phosphate (13-methyl-tetradecanoyl, iso-C15) + CoA  (cytosol)
   Genes: (WP_001272796.1 or ECDEC8D_RS02050) or (ECDEC8D_RS06910 and ECDEC8D_RS17930)

112. isopentadecanoyl-1-acylglycerol-3-phosphate O-acyltransferase, EC 2.3.1.51
   1-isopentadecanoyl-sn-glycerol 3-phosphate (13-methyl-tetradecanoyl, iso-C15) + fa3coa,Iso-C15:0 CoA Isopentadecanoyl-CoA -> CoA + H+ + 1,2-diisopentadecanoyl-sn-glycerol 3-phosphate (13-methyl-tetradecanoyl, iso-C15)  (cytosol)
   Genes: ECDEC8D_RS07085 or WP_001385949.1 or WP_000965712.1

113. isopentadecanoyl-phosphatidate cytidylyltransferase, EC 2.7.7.41
   CTP + H+ + 1,2-diisopentadecanoyl-sn-glycerol 3-phosphate (13-methyl-tetradecanoyl, iso-C15) -> CDP-1,2-diisopentadecanoylglycerol (13-methyl-tetradecanoyl, iso-C15) + Diphosphate  (cytosol)
   Genes: WP_000922446.1 or ECDEC8D_RS23740 or ECDEC8D_RS16100

114. isopentadecanoyl-CDPdiacylglycerolsn-glycerol-3-phosphate 3-phosphatidyltransferase, EC 2.7.8.5
   CDP-1,2-diisopentadecanoylglycerol (13-methyl-tetradecanoyl, iso-C15) + Glycerol 3-phosphate -> CMP + H+ + Phosphatidylglycerophosphate (13-methyltetradecanoyl, iso-C15)  (cytosol)
   Genes: ECDEC8D_RS16105 or ECDEC8D_RS13345 or WP_001160187.1

115. isopentadecanoyl-Phosphatidylglycerophosphate phosphohydrolase, EC 3.1.3.27
   H2O + Phosphatidylglycerophosphate (13-methyltetradecanoyl, iso-C15) -> Phosphatidylglycerol (13-methyltetradecanoyl, iso-C15) + phosphate  (cytosol)
   Genes: (WP_000154044.1 or ECDEC8D_RS22340) or (ECDEC8D_RS16585 or WP_001256538.1)

116. isopentadecanoyl-CDPdiacylglycerol-serine O-phosphatidyltransferase, EC 2.7.8.8
   CDP-1,2-diisopentadecanoylglycerol (13-methyl-tetradecanoyl, iso-C15) + L-serine -> CMP + H+ + Phosphatidylserine (13-methyl-tetradecanoyl, iso-C15)  (cytosol)
   Genes: ECDEC8D_RS09840

117. isopentadecanoyl-phosphatidylserine decarboxylase, EC 4.1.1.65
   H+ + Phosphatidylserine (13-methyl-tetradecanoyl, iso-C15) -> CO2 + Phosphatidylethanolamine (13-methyl-tetradecanoyl, iso-C15)  (cytosol)
   Genes: ECDEC8D_RS01080

118. isohexadecanoyl-glycerol-3-phosphate O-acyltransferase, EC 2.3.1.15
   Glycerol 3-phosphate + H+ + fa6coa,Iso-C16:0 CoA Isohexadecanoyl-CoA -> 1-isohexadecanoyl-sn-glycerol 3-phosphate (14-methyl-pentadecanoyl, iso-C16) + CoA  (cytosol)
   Genes: (ECDEC8D_RS02050 or WP_001272796.1) or (ECDEC8D_RS06910 and ECDEC8D_RS17930)

119. isohexadecanoyl-1-acylglycerol-3-phosphate O-acyltransferase, EC 2.3.1.51
   1-isohexadecanoyl-sn-glycerol 3-phosphate (14-methyl-pentadecanoyl, iso-C16) + fa6coa,Iso-C16:0 CoA Isohexadecanoyl-CoA -> CoA + H+ + 1,2-diisohexadecanoyl-sn-glycerol 3-phosphate (14-methyl-pentadecanoyl, iso-C16)  (cytosol)
   Genes: WP_000965712.1 or WP_001385949.1 or ECDEC8D_RS07085

120. isohexadecanoyl-phosphatidate cytidylyltransferase, EC 2.7.7.41
   CTP + H+ + 1,2-diisohexadecanoyl-sn-glycerol 3-phosphate (14-methyl-pentadecanoyl, iso-C16) -> CDP-1,2-diisohexadecanoylglycerol (14-methyl-pentadecanoyl, iso-C16) + Diphosphate  (cytosol)
   Genes: WP_000922446.1 or ECDEC8D_RS23740 or ECDEC8D_RS16100

121. isohexadecanoyl-CDPdiacylglycerolsn-glycerol-3-phosphate 3-phosphatidyltransferase, EC 2.7.8.5
   CDP-1,2-diisohexadecanoylglycerol (14-methyl-pentadecanoyl, iso-C16) + Glycerol 3-phosphate -> CMP + H+ + Phosphatidylglycerophosphate (14-methylpentadecanoyl, iso-C16)  (cytosol)
   Genes: WP_001160187.1 or ECDEC8D_RS16105 or ECDEC8D_RS13345

122. isohexadecanoyl-Phosphatidylglycerophosphate phosphohydrolase, EC 3.1.3.27
   H2O + Phosphatidylglycerophosphate (14-methylpentadecanoyl, iso-C16) -> Phosphatidylglycerol (14-methylpentadecanoyl, iso-C16) + phosphate  (cytosol)
   Genes: (WP_000154044.1 or ECDEC8D_RS22340) or (ECDEC8D_RS16585 or WP_001256538.1)

123. isohexadecanoyl-CDPdiacylglycerol-serine O-phosphatidyltransferase, EC 2.7.8.8
   CDP-1,2-diisohexadecanoylglycerol (14-methyl-pentadecanoyl, iso-C16) + L-serine -> CMP + H+ + Phosphatidylserine (14-methyl-pentadecanoyl, iso-C16)  (cytosol)
   Genes: ECDEC8D_RS09840

124. isohexadecanoyl-phosphatidylserine decarboxylase, EC 4.1.1.65
   H+ + Phosphatidylserine (14-methyl-pentadecanoyl, iso-C16) -> CO2 + Phosphatidylethanolamine (14-methyl-pentadecanoyl, iso-C16)  (cytosol)
   Genes: ECDEC8D_RS01080

125. isoheptadecanoyl-glycerol-3-phosphate O-acyltransferase, EC 2.3.1.15
   Glycerol 3-phosphate + fa11coa, Iso-C17:0 CoA Isoheptadecanoyl-CoA -> 1-isoheptadecanoyl-sn-glycerol 3-phosphate (15-methyl-hexadecanoyl, iso-C17) + CoA  (cytosol)
   Genes: (ECDEC8D_RS02050 or WP_001272796.1) or (ECDEC8D_RS06910 and ECDEC8D_RS17930)

126. isoheptadecanoyl-1-acylglycerol-3-phosphate O-acyltransferase, EC 2.3.1.51
   1-isoheptadecanoyl-sn-glycerol 3-phosphate (15-methyl-hexadecanoyl, iso-C17) + fa11coa, Iso-C17:0 CoA Isoheptadecanoyl-CoA -> CoA + 1,2-diisoheptadecanoyl-sn-glycerol 3-phosphate (15-methyl-hexadecanoyl, iso-C17)  (cytosol)
   Genes: WP_000965712.1 or WP_001385949.1 or ECDEC8D_RS07085

127. isoheptadecanoyl-phosphatidate cytidylyltransferase, EC 2.7.7.41
   CTP + H+ + 1,2-diisoheptadecanoyl-sn-glycerol 3-phosphate (15-methyl-hexadecanoyl, iso-C17) -> CDP-1,2-diisoheptadecanoylglycerol (15-methyl-hexadecanoyl, iso-C17) + Diphosphate  (cytosol)
   Genes: ECDEC8D_RS16100 or WP_000922446.1 or ECDEC8D_RS23740

128. isoheptadecanoyl-CDPdiacylglycerolsn-glycerol-3-phosphate 3-phosphatidyltransferase, EC 2.7.8.5
   CDP-1,2-diisoheptadecanoylglycerol (15-methyl-hexadecanoyl, iso-C17) + Glycerol 3-phosphate -> CMP + H+ + Phosphatidylglycerophosphate (15-methyl-hexadecanoyl, iso-C17)  (cytosol)
   Genes: WP_001160187.1 or ECDEC8D_RS16105 or ECDEC8D_RS13345

129. isoheptadecanoyl-Phosphatidylglycerophosphate phosphohydrolase, EC 3.1.3.27
   H2O + Phosphatidylglycerophosphate (15-methyl-hexadecanoyl, iso-C17) -> Phosphatidylglycerol (15-methyl-hexadecanoyl, iso-C17) + phosphate  (cytosol)
   Genes: (WP_000154044.1 or ECDEC8D_RS22340) or (ECDEC8D_RS16585 or WP_001256538.1)

130. isoheptadecanoyl-CDPdiacylglycerol-serine O-phosphatidyltransferase, EC 2.7.8.8
   CDP-1,2-diisoheptadecanoylglycerol (15-methyl-hexadecanoyl, iso-C17) + L-serine -> CMP + H+ + Phosphatidylserine (15-methyl-hexadecanoyl, iso-C17)  (cytosol)
   Genes: ECDEC8D_RS09840

131. isoheptadecanoyl-phosphatidylserine decarboxylase, EC 4.1.1.65
   H+ + Phosphatidylserine (15-methyl-hexadecanoyl, iso-C17) -> CO2 + Phosphatidylethanolamine (15-methyl-hexadecanoyl, iso-C17)  (cytosol)
   Genes: ECDEC8D_RS01080

132. glycerol-3-phosphate cytidylyltransferase, EC 2.7.7.39
   CTP + Glycerol 3-phosphate + H+ -> CDPglycerol + Diphosphate  (cytosol)
   Genes: ECDEC8D_RS23325 or WP_000859525.1

133. Glycerol-3-Phosphate Dehydrogenase (NAD), EC 1.1.1.94
   Glycerol 3-phosphate + NAD+ <-> Dihydroxyacetone phosphate + H+ + NADH  (cytosol)
   Genes: ECDEC8D_RS03935 or ECDEC8D_RS03935

134. Alkaline Phosphatase, EC 3.1.3.1
   Dihydroxyacetone phosphate + H2O -> glycerone + phosphate  (cytosol)
   Genes: (ECDEC8D_RS22500 or WP_001427954.1) or WP_000985541.1

135. Acyl-CoA:glycerone-phosphate O-acyltransferase
   Acyl coenzyme A + Dihydroxyacetone phosphate <-> 1-acylglycerone 3-phosphate(2-) + CoA + H+  (cytosol)
   Genes: ECDEC8D_RS02250 or WP_001122789.1

136. glycerol-3-phosphate dehydrogenase (NADP), EC 1.1.1.94
   Glycerol 3-phosphate + NADP+ -> Dihydroxyacetone phosphate + H+ + NADPH  (cytosol)
   Genes: ECDEC8D_RS03935 or ECDEC8D_RS03935

137. glycerol-3-phosphate dehydrogenase (ubiquinone-8), EC 1.1.99.5
   Glycerol 3-phosphate + Ubiquinone-8 -> Dihydroxyacetone phosphate + Ubiquinol-8  (cytosol)
   Genes: WP_000448139.1

138. glycerol-3-phosphate dehydrogenase (menaquinone-8), EC 1.1.99.5
   Glycerol 3-phosphate + Menaquinone 8 -> Dihydroxyacetone phosphate + Menaquinol 8  (cytosol)
   Genes: ECDEC8D_RS04885 or ((ECDEC8D_RS11710 or WP_001209922.1) and (WP_000857257.1 or ECDEC8D_RS11715))

139. glycerol-3-phosphate dehydrogenase (demethylmenaquinone-8), EC 1.1.99.5
   2-Demethylmenaquinone 8 + Glycerol 3-phosphate -> 2-Demethylmenaquinol 8 + Dihydroxyacetone phosphate  (cytosol)
   Genes: ECDEC8D_RS04885 or ((WP_000857257.1 or ECDEC8D_RS11715) and (ECDEC8D_RS11710 or WP_001209922.1))

140. glycerol 3 phosphate dehydrogenase FAD irreversible
   FAD + Glycerol 3-phosphate -> Dihydroxyacetone phosphate + FADH2  (cytosol)
   Genes: (ECDEC8D_RS11710 or WP_001209922.1) or ECDEC8D_RS04885 or (ECDEC8D_RS11715 or WP_000857257.1) or WP_000448139.1

141. Glycerol:NADP+ Oxidoreductase, EC 1.1.1.72
   Glycerol + NADP+ <-> D-Glyceraldehyde + H+ + NADPH  (cytosol)
   Genes: WP_001058807.1

142. Phosphatidylserine syntase (n-C14:0), EC 2.7.8.8
   CDP-1,2-ditetradecanoylglycerol + L-serine -> CMP + H+ + phosphatidylserine (ditetradecanoyl, n-C14:0)  (cytosol)
   Genes: ECDEC8D_RS09840

143. Phosphatidylserine decarboxylase (n-C14:0), EC 4.1.1.65
   H+ + phosphatidylserine (ditetradecanoyl, n-C14:0) -> CO2 + phosphatidylethanolamine (ditetradecanoyl, n-C14:0)  (cytosol)
   Genes: ECDEC8D_RS01080

144. N-Acyl-L-amino-acid amidohydrolase
   N-Acyl-L-amino acid + H2O <-> R total + H+ + L-2-Amino acid  (cytosol)
   Genes: WP_001277802.1

145. 6-carboxyhexanoate-CoA ligase, EC 6.2.1.14
   ATP + CoA + Pimelate -> AMP + Pimeloyl-CoA + Diphosphate  (cytosol)

146. diacylglycerol kinase (n-C12:0), EC 2.7.1.107
   1,2-Diacyl-sn-glycerol (didodecanoyl, n-C12:0) + ATP -> ADP + H+ + 1,2-didodecanoyl-sn-glycerol 3-phosphate  (cytosol)
   Genes: WP_000002907.1 or ECDEC8D_RS02045

147. diacylglycerol kinase (n-C14:0), EC 2.7.1.107
   1,2-Diacyl-sn-glycerol (ditetradecanoyl, n-C14:0) + ATP -> ADP + H+ + 1,2-ditetradecanoyl-sn-glycerol 3-phosphate  (cytosol)
   Genes: ECDEC8D_RS02045 or WP_000002907.1

148. diacylglycerol kinase (n-C14:1), EC 2.7.1.107
   1,2-Diacyl-sn-glycerol (ditetradec-7-enoyl, n-C14:1) + ATP -> ADP + H+ + 1,2-ditetradec-7-enoyl-sn-glycerol 3-phosphate  (cytosol)
   Genes: WP_000002907.1 or ECDEC8D_RS02045

149. diacylglycerol kinase (n-C16:0), EC 2.7.1.107
   1,2-Diacyl-sn-glycerol (dihexadecanoyl, n-C16:0) + ATP -> ADP + H+ + 1,2-dihexadecanoyl-sn-glycerol 3-phosphate  (cytosol)
   Genes: ECDEC8D_RS02045 or WP_000002907.1

150. diacylglycerol kinase (n-C16:1), EC 2.7.1.107
   1,2-Diacyl-sn-glycerol (dihexadec-9-enoyl, n-C16:1) + ATP -> ADP + H+ + 1,2-dihexadec-9-enoyl-sn-glycerol 3-phosphate  (cytosol)
   Genes: ECDEC8D_RS02045 or WP_000002907.1

151. diacylglycerol kinase (n-C18:0), EC 2.7.1.107
   1,2-Diacyl-sn-glycerol (dioctadecanoyl, n-C18:0) + ATP -> ADP + H+ + 1,2-dioctadecanoyl-sn-glycerol 3-phosphate  (cytosol)
   Genes: WP_000002907.1 or ECDEC8D_RS02045

152. diacylglycerol kinase (n-C18:1), EC 2.7.1.107
   1,2-Diacyl-sn-glycerol (dioctadec-11-enoyl, n-C18:1) + ATP -> ADP + H+ + 1,2-dioctadec-11-enoyl-sn-glycerol 3-phosphate  (cytosol)
   Genes: ECDEC8D_RS02045 or WP_000002907.1

153. Ethanolamine-Phosphate Cytidylyltransferase, EC 2.7.7.14
   (2-Aminoethyl)phosphonate + CTP + H+ -> CMP-2-aminoethylphosphonate + Diphosphate  (cytosol)
   Genes: ECDEC8D_RS20635

154. Glycerophosphodiester Phosphodiesterase (Glycerophosphocholine), EC 3.1.4.2, 3.1.4.46
   sn-Glycero-3-phosphocholine + H2O -> Choline + Glycerol 3-phosphate + H+  (cytosol)
   Genes: (WP_000779084.1 or WP_000073591.1 or ECDEC8D_RS04775) or ECDEC8D_RS11725

155. Choline dehydrogenase (NADP)
   Choline + NADP+ <-> betaine aldehyde + H+ + NADPH  (cytosol)
   Genes: WP_000737339.1 or ECDEC8D_RS22750 or ECDEC8D_RS21845 or ECDEC8D_RS04045 or WP_001345756.1 or ECDEC8D_RS00635 or ECDEC8D_RS17070

156. Phosphatidylcholine:Sterol O-Acyltransferase, EC 2.3.1.43
   cholesterol + Phosphatidylcholine -> lysophosphatidylcholine + cholesterol ester  (cytosol)
   Genes: ECDEC8D_RS19705 or WP_000524974.1 or WP_000118840.1

157. Lysolecithin 2,3-acylmutase
   2-Acyl-Sn-Glycero-3-Phosphocholine <-> lysophosphatidylcholine  (cytosol)
   Genes: ECDEC8D_RS06065 or WP_000071134.1

158. anteisoheptadecanoyl-Diacylglycerol kinase, EC 2.7.1.107
   1,2-Dianteisoheptadecanoyl-sn-glycerol + ATP -> ADP + H+ + 1,2-dianteisoheptadecanoyl-sn-glycerol 3-phosphate (14-methyl-hexadecanoyl, anteiso-C17)  (cytosol)
   Genes: WP_000002907.1 or ECDEC8D_RS02045

159. anteisopentadecanoyl-Diacylglycerol kinase, EC 2.7.1.107
   1,2-Dianteisopentadecanoyl-sn-glycerol + ATP -> ADP + H+ + 1,2-dianteisopentadecanoyl-sn-glycerol 3-phosphate (12-methyl-tetradecanoyl, anteiso-C15)  (cytosol)
   Genes: ECDEC8D_RS02045 or WP_000002907.1

160. isoheptadecanoyl-Diacylglycerol kinase, EC 2.7.1.107
   1,2-Diisoheptadecanoyl-sn-glycerol + ATP -> ADP + H+ + 1,2-diisoheptadecanoyl-sn-glycerol 3-phosphate (15-methyl-hexadecanoyl, iso-C17)  (cytosol)
   Genes: WP_000002907.1 or ECDEC8D_RS02045

161. isohexadecanoyl-Diacylglycerol kinase, EC 2.7.1.107
   1,2-Diisohexadecanoyl-sn-glycerol + ATP -> ADP + H+ + 1,2-diisohexadecanoyl-sn-glycerol 3-phosphate (14-methyl-pentadecanoyl, iso-C16)  (cytosol)
   Genes: WP_000002907.1 or ECDEC8D_RS02045

162. isopentadecanoyl-Diacylglycerol kinase, EC 2.7.1.107
   1,2-Diisopentadecanoyl-sn-glycerol + ATP -> ADP + H+ + 1,2-diisopentadecanoyl-sn-glycerol 3-phosphate (13-methyl-tetradecanoyl, iso-C15)  (cytosol)
   Genes: ECDEC8D_RS02045 or WP_000002907.1

163. isotetradecanoyl-Diacylglycerol kinase, EC 2.7.1.107
   1,2-Diisotetradecanoyl-sn-glycerol + ATP -> ADP + H+ + 1,2-diisotetradecanoyl-sn-glycerol 3-phosphate (12-methyl-tridecanoyl, iso-C14)  (cytosol)
   Genes: WP_000002907.1 or ECDEC8D_RS02045

164. Lysophospholipase L1 (2-acylglycerophosphoethanolamine, n-C12:0), EC 3.1.1.5
   1-Acyl-sn-glycero-3-phosphoethanolamine (n-C12:0) + H2O -> laurate + sn-Glycero-3-phosphoethanolamine + H+  (cytosol)
   Genes: ECDEC8D_RS03185 or WP_000487654.1

165. Glycerophosphodiester phosphodiesterase (Glycerophosphoethanolamine), EC 3.1.4.46
   sn-Glycero-3-phosphoethanolamine + H2O -> Ethanolamine + Glycerol 3-phosphate + H+  (cytosol)
   Genes: (ECDEC8D_RS04775 or WP_000779084.1 or WP_000073591.1) or ECDEC8D_RS11725

166. Lysophospholipase L1 (2-acylglycerophosphoethanolamine, n-C14:0), EC 3.1.1.5
   1-Acyl-sn-glycero-3-phosphoethanolamine (n-C14:0) + H2O -> sn-Glycero-3-phosphoethanolamine + H+ + tetradecanoate (n-C14:0)  (cytosol)
   Genes: ECDEC8D_RS03185 or WP_000487654.1

167. Lysophospholipase L1 (2-acylglycerophosphoethanolamine, n-C14:1), EC 3.1.1.5
   1-Acyl-sn-glycero-3-phosphoethanolamine (n-C14:1) + H2O -> sn-Glycero-3-phosphoethanolamine + H+ + tetradecenoate (n-C14:1)  (cytosol)
   Genes: WP_000487654.1 or ECDEC8D_RS03185

168. Lysophospholipase L1 (2-acylglycerophosphoethanolamine, n-C16:0), EC 3.1.1.5
   1-Acyl-sn-glycero-3-phosphoethanolamine (n-C16:0) + H2O -> sn-Glycero-3-phosphoethanolamine + H+ + Hexadecanoate (n-C16:0)  (cytosol)
   Genes: WP_000487654.1 or ECDEC8D_RS03185

169. Lysophospholipase L1 (2-acylglycerophosphoethanolamine, n-C16:1), EC 3.1.1.5
   1-Acyl-sn-glycero-3-phosphoethanolamine (n-C16:1) + H2O -> sn-Glycero-3-phosphoethanolamine + H+ + Hexadecenoate (n-C16:1)  (cytosol)
   Genes: ECDEC8D_RS03185 or WP_000487654.1

170. Lysophospholipase L1 (2-acylglycerophosphoethanolamine, n-C18:0), EC 3.1.1.5
   1-Acyl-sn-glycero-3-phosphoethanolamine (n-C18:0) + H2O -> sn-Glycero-3-phosphoethanolamine + H+ + octadecanoate (n-C18:0)  (cytosol)
   Genes: ECDEC8D_RS03185 or WP_000487654.1

171. Lysophospholipase L1 (2-acylglycerophosphoethanolamine, n-C18:1), EC 3.1.1.5
   1-Acyl-sn-glycero-3-phosphoethanolamine (n-C18:1) + H2O -> sn-Glycero-3-phosphoethanolamine + H+ + octadecenoate (n-C18:1)  (cytosol)
   Genes: WP_000487654.1 or ECDEC8D_RS03185

172. Lysophospholipase L1 (2-acylglycerophosphoglycerol, n-C12:0), EC 3.1.1.5
   1-Acyl-sn-glycero-3-phosphoglycerol (n-C12:0) + H2O -> laurate + Glycerophosphoglycerol + H+  (cytosol)
   Genes: WP_000487654.1 or ECDEC8D_RS03185

173. Glycerophosphodiester phosphodiesterase (Glycerophosphoglycerol), EC 3.1.4.46
   Glycerophosphoglycerol + H2O -> Glycerol 3-phosphate + Glycerol + H+  (cytosol)
   Genes: (WP_000779084.1 or ECDEC8D_RS04775 or WP_000073591.1) or ECDEC8D_RS11725

174. Lysophospholipase L1 (2-acylglycerophosphoglycerol, n-C14:0), EC 3.1.1.5
   1-Acyl-sn-glycero-3-phosphoglycerol (n-C14:0) + H2O -> Glycerophosphoglycerol + H+ + tetradecanoate (n-C14:0)  (cytosol)
   Genes: ECDEC8D_RS03185 or WP_000487654.1

175. Lysophospholipase L1 (2-acylglycerophosphoglycerol, n-C14:1), EC 3.1.1.5
   1-Acyl-sn-glycero-3-phosphoglycerol (n-C14:1) + H2O -> Glycerophosphoglycerol + H+ + tetradecenoate (n-C14:1)  (cytosol)
   Genes: WP_000487654.1 or ECDEC8D_RS03185

176. Lysophospholipase L1 (2-acylglycerophosphoglycerol, n-C16:0), EC 3.1.1.5
   1-Acyl-sn-glycero-3-phosphoglycerol (n-C16:0) + H2O -> Glycerophosphoglycerol + H+ + Hexadecanoate (n-C16:0)  (cytosol)
   Genes: ECDEC8D_RS03185 or WP_000487654.1

177. Lysophospholipase L1 (2-acylglycerophosphoglycerol, n-C16:1), EC 3.1.1.5
   1-Acyl-sn-glycero-3-phosphoglycerol (n-C16:1) + H2O -> Glycerophosphoglycerol + H+ + Hexadecenoate (n-C16:1)  (cytosol)
   Genes: ECDEC8D_RS03185 or WP_000487654.1

178. Lysophospholipase L1 (2-acylglycerophosphoglycerol, n-C18:0), EC 3.1.1.5
   1-Acyl-sn-glycero-3-phosphoglycerol (n-C18:0) + H2O -> Glycerophosphoglycerol + H+ + octadecanoate (n-C18:0)  (cytosol)
   Genes: WP_000487654.1 or ECDEC8D_RS03185

179. Lysophospholipase L1 (2-acylglycerophosphoglycerol, n-C18:1), EC 3.1.1.5
   1-Acyl-sn-glycero-3-phosphoglycerol (n-C18:1) + H2O -> Glycerophosphoglycerol + H+ + octadecenoate (n-C18:1)  (cytosol)
   Genes: ECDEC8D_RS03185 or WP_000487654.1

180. Lysophospholipase L2 (2-acylglycerophosphotidate, n-C12:0), EC 3.1.1.5
   2-dodecanoyl-sn-glycerol 3-phosphate + H2O -> laurate + Glycerol 3-phosphate + 2 H+  (cytosol)
   Genes: ECDEC8D_RS03185 or WP_000487654.1

181. Lysophospholipase L2 (2-acylglycerophosphotidate, n-C14:0), EC 3.1.1.5
   2-tetradecanoyl-sn-glycerol 3-phosphate + H2O -> Glycerol 3-phosphate + 2 H+ + tetradecanoate (n-C14:0)  (cytosol)
   Genes: WP_000487654.1 or ECDEC8D_RS03185

182. Lysophospholipase L2 (2-acylglycerophosphotidate, n-C14:1), EC 3.1.1.5
   2-tetradec-7-enoyl-sn-glycerol 3-phosphate + H2O -> Glycerol 3-phosphate + 2 H+ + tetradecenoate (n-C14:1)  (cytosol)
   Genes: ECDEC8D_RS03185 or WP_000487654.1

183. Lysophospholipase L2 (2-acylglycerophosphotidate, n-C16:0), EC 3.1.1.5
   2-hexadecanoyl-sn-glycerol 3-phosphate + H2O -> Glycerol 3-phosphate + 2 H+ + Hexadecanoate (n-C16:0)  (cytosol)
   Genes: WP_000487654.1 or ECDEC8D_RS03185

184. Lysophospholipase L2 (2-acylglycerophosphotidate, n-C16:1), EC 3.1.1.5
   2-hexadec-9-enoyl-sn-glycerol 3-phosphate + H2O -> Glycerol 3-phosphate + 2 H+ + Hexadecenoate (n-C16:1)  (cytosol)
   Genes: WP_000487654.1 or ECDEC8D_RS03185

185. Lysophospholipase L2 (2-acylglycerophosphotidate, n-C18:0), EC 3.1.1.5
   2-octadecanoyl-sn-glycerol 3-phosphate + H2O -> Glycerol 3-phosphate + 2 H+ + octadecanoate (n-C18:0)  (cytosol)
   Genes: WP_000487654.1 or ECDEC8D_RS03185

186. Lysophospholipase L2 (2-acylglycerophosphotidate, n-C18:1), EC 3.1.1.5
   2-octadec-11-enoyl-sn-glycerol 3-phosphate + H2O -> Glycerol 3-phosphate + 2 H+ + octadecenoate (n-C18:1)  (cytosol)
   Genes: WP_000487654.1 or ECDEC8D_RS03185

187. Lysophospholipase L2 (2-acylglycerophosphoethanolamine, n-C12:0), EC 3.1.1.5
   2-Acyl-sn-glycero-3-phosphoethanolamine (n-C12:0) + H2O -> laurate + sn-Glycero-3-phosphoethanolamine + H+  (cytosol)
   Genes: WP_000487654.1 or ECDEC8D_RS03185

188. Lysophospholipase L2 (2-acylglycerophosphoethanolamine, n-C14:0), EC 3.1.1.5
   2-Acyl-sn-glycero-3-phosphoethanolamine (n-C14:0) + H2O -> sn-Glycero-3-phosphoethanolamine + H+ + tetradecanoate (n-C14:0)  (cytosol)
   Genes: ECDEC8D_RS03185 or WP_000487654.1

189. Lysophospholipase L2 (2-acylglycerophosphoethanolamine, n-C14:1), EC 3.1.1.5
   2-Acyl-sn-glycero-3-phosphoethanolamine (n-C14:1) + H2O -> sn-Glycero-3-phosphoethanolamine + H+ + tetradecenoate (n-C14:1)  (cytosol)
   Genes: ECDEC8D_RS03185 or WP_000487654.1

190. Lysophospholipase L2 (2-acylglycerophosphoethanolamine, n-C16:0), EC 3.1.1.5
   2-Acyl-sn-glycero-3-phosphoethanolamine (n-C16:0) + H2O -> sn-Glycero-3-phosphoethanolamine + H+ + Hexadecanoate (n-C16:0)  (cytosol)
   Genes: ECDEC8D_RS03185 or WP_000487654.1

191. Lysophospholipase L2 (2-acylglycerophosphoethanolamine, n-C16:1), EC 3.1.1.5
   2-Acyl-sn-glycero-3-phosphoethanolamine (n-C16:1) + H2O -> sn-Glycero-3-phosphoethanolamine + H+ + Hexadecenoate (n-C16:1)  (cytosol)
   Genes: ECDEC8D_RS03185 or WP_000487654.1

192. Lysophospholipase L2 (2-acylglycerophosphoethanolamine, n-C18:0), EC 3.1.1.5
   2-Acyl-sn-glycero-3-phosphoethanolamine (n-C18:0) + H2O -> sn-Glycero-3-phosphoethanolamine + H+ + octadecanoate (n-C18:0)  (cytosol)
   Genes: WP_000487654.1 or ECDEC8D_RS03185

193. Lysophospholipase L2 (2-acylglycerophosphoethanolamine, n-C18:1), EC 3.1.1.5
   2-Acyl-sn-glycero-3-phosphoethanolamine (n-C18:1) + H2O -> sn-Glycero-3-phosphoethanolamine + H+ + octadecenoate (n-C18:1)  (cytosol)
   Genes: WP_000487654.1 or ECDEC8D_RS03185

194. Lysophospholipase L2 (2-acylglycerophosphoglycerol, n-C12:0), EC 3.1.1.5
   2-Acyl-sn-glycero-3-phosphoglycerol (n-C12:0) + H2O -> laurate + Glycerophosphoglycerol + H+  (cytosol)
   Genes: WP_000487654.1 or ECDEC8D_RS03185

195. Lysophospholipase L2 (2-acylglycerophosphoglycerol, n-C14:0), EC 3.1.1.5
   2-Acyl-sn-glycero-3-phosphoglycerol (n-C14:0) + H2O -> Glycerophosphoglycerol + H+ + tetradecanoate (n-C14:0)  (cytosol)
   Genes: WP_000487654.1 or ECDEC8D_RS03185

196. Lysophospholipase L2 (2-acylglycerophosphoglycerol, n-C14:1), EC 3.1.1.5
   2-Acyl-sn-glycero-3-phosphoglycerol (n-C14:1) + H2O -> Glycerophosphoglycerol + H+ + tetradecenoate (n-C14:1)  (cytosol)
   Genes: ECDEC8D_RS03185 or WP_000487654.1

197. Lysophospholipase L2 (2-acylglycerophosphoglycerol, n-C16:0), EC 3.1.1.5
   2-Acyl-sn-glycero-3-phosphoglycerol (n-C16:0) + H2O -> Glycerophosphoglycerol + H+ + Hexadecanoate (n-C16:0)  (cytosol)
   Genes: WP_000487654.1 or ECDEC8D_RS03185

198. Lysophospholipase L2 (2-acylglycerophosphoglycerol, n-C16:1), EC 3.1.1.5
   2-Acyl-sn-glycero-3-phosphoglycerol (n-C16:1) + H2O -> Glycerophosphoglycerol + H+ + Hexadecenoate (n-C16:1)  (cytosol)
   Genes: ECDEC8D_RS03185 or WP_000487654.1

199. Lysophospholipase L2 (2-acylglycerophosphoglycerol, n-C18:0), EC 3.1.1.5
   2-Acyl-sn-glycero-3-phosphoglycerol (n-C18:0) + H2O -> Glycerophosphoglycerol + H+ + octadecanoate (n-C18:0)  (cytosol)
   Genes: WP_000487654.1 or ECDEC8D_RS03185

200. Lysophospholipase L2 (2-acylglycerophosphoglycerol, n-C18:1), EC 3.1.1.5
   2-Acyl-sn-glycero-3-phosphoglycerol (n-C18:1) + H2O -> Glycerophosphoglycerol + H+ + octadecenoate (n-C18:1)  (cytosol)
   Genes: WP_000487654.1 or ECDEC8D_RS03185

201. Serine-phosphoethanolamine ethanolaminephosphohydrolase
   H2O + Serine phosphoethanolamine <-> O-phosphonatoethanaminium(1-) + H+ + L-serine  (cytosol)
   Genes: ECDEC8D_RS07035

202. Phosphoethanolamine Cytidyltransferase, EC 2.7.7.14
   CTP + O-phosphonatoethanaminium(1-) + H+ -> CDP-ethanolamine(1-) + Diphosphate  (cytosol)
   Genes: ECDEC8D_RS20635

203. Alkyl Acylglycerol Phosphoethanolamine Transferase
   1-alkyl 2-acylglycerol + CDP-ethanolamine(1-) + H+ -> 1-alkyl 2-acylglycerol 3-phosphoethanolamine + CMP + H2O  (cytosol)
   Genes: WP_000964126.1 or ECDEC8D_RS24160

204. S-Adenosyl-L-Methionine:Ethanolamine-Phosphate N-Methyltransferase, EC 2.1.1.103
   S-Adenosyl-L-methionine + O-phosphonatoethanaminium(1-) <-> N-methylethanolaminium phosphate(1-) + S-Adenosyl-L-homocysteine + H+  (cytosol)
   Genes: WP_000139044.1

205. CTP:N-methylethanolamine-phosphate cytidylyltransferase
   N-methylethanolaminium phosphate(1-) + CTP + H+ <-> CDP-N-methylethanolamine + Diphosphate  (cytosol)
   Genes: WP_000246138.1 or ECDEC8D_RS08565